# Peptidoglycan biosynthesis - Nitratidesulfovibrio vulgaris Hildenborough
KEGG pathway dvu00550
Organism: Nitratidesulfovibrio vulgaris Hildenborough (Prokaryotes > Bacteria > Thermodesulfobacteriota > Nitratidesulfovibrio)
Derived from the reference map by orthology, which does not show that the pathway is active here.
Class: Metabolism > Glycan biosynthesis and metabolism

Peptidoglycan is a macromolecule made of long aminosugar strands cross-linked by short peptides. It forms the cell wall in bacteria surrounding the cytoplasmic membrane. The glycan strands are typically comprised of repeating N-acetylglucosamine (GlcNAc) and N-acetylmuramic acid (MurNAc) disaccharides. Each MurNAc is linked to a peptide of three to five amino acid residues. Disaccharide subunits are first assembled on the cytoplasmic side of the bacterial membrane on a polyisoprenoid anchor (lipid I and II). Polymerization of disaccharide subunits by transglycosylases and cross-linking of glycan strands by transpeptidases occur on the other side of the membrane. Bacterial cell wall biosynthesis inhibitors form a major class of antibiotics.

Reactions
UDP-N-acetyl-alpha-D-glucosamine => UDP-N-acetyl-3-(1-carboxyvinyl)-D-glucosamine. Phosphoenolpyruvate + UDP-N-acetyl-alpha-D-glucosamine <=> UDP-N-acetyl-3-(1-carboxyvinyl)-D-glucosamine + Orthophosphate (R00660, EC 2.5.1.7). Catalysed by UDP-N-acetylglucosamine 1-carboxyvinyltransferase: murA (DVU_3258).
UDP-N-acetyl-3-(1-carboxyvinyl)-D-glucosamine => UDP-N-acetylmuramate. UDP-N-acetylmuramate + NAD+ <=> UDP-N-acetyl-3-(1-carboxyvinyl)-D-glucosamine + NADH + H+ (R03191, EC 1.3.1.98). Catalysed by UDP-N-acetylmuramate dehydrogenase: murB (DVU_2502).
UDP-N-acetylmuramate => UDP-N-acetylmuramoyl-L-alanine. ATP + UDP-N-acetylmuramate + L-Alanine <=> ADP + Orthophosphate + UDP-N-acetylmuramoyl-L-alanine (R03193, EC 6.3.2.8). Catalysed by UDP-N-acetylmuramate--alanine ligase: murC (DVU_2503).
UDP-N-acetylmuramoyl-L-alanine => UDP-N-acetylmuramoyl-L-alanyl-D-glutamate. ATP + UDP-N-acetylmuramoyl-L-alanine + D-Glutamate <=> ADP + Orthophosphate + UDP-N-acetylmuramoyl-L-alanyl-D-glutamate (R02783, EC 6.3.2.9). Catalysed by UDP-N-acetylmuramoylalanine--D-glutamate ligase: murD (DVU_2506).
UDP-N-acetylmuramoyl-L-alanyl-gamma-D-glutamyl-L-lysine + D-Alanyl-D-alanine => UDPMurNAc(oyl-L-Ala-D-gamma-Glu-L-Lys-D-Ala-D-Ala). ATP + UDP-N-acetylmuramoyl-L-alanyl-gamma-D-glutamyl-L-lysine + D-Alanyl-D-alanine <=> ADP + Orthophosphate + UDPMurNAc(oyl-L-Ala-D-gamma-Glu-L-Lys-D-Ala-D-Ala) (R04573, EC 6.3.2.10). Catalysed by UDP-N-acetylmuramoyl-tripeptide--D-alanyl-D-alanine ligase: murF (DVU_2508).
UDPMurNAc(oyl-L-Ala-D-gamma-Glu-L-Lys-D-Ala-D-Ala) + di-trans,poly-cis-Undecaprenyl phosphate => MurAc(oyl-L-Ala-D-gamma-Glu-L-Lys-D-Ala-D-Ala)-diphospho-undecaprenol. UDPMurNAc(oyl-L-Ala-D-gamma-Glu-L-Lys-D-Ala-D-Ala) + di-trans,poly-cis-Undecaprenyl phosphate <=> UMP + MurAc(oyl-L-Ala-D-gamma-Glu-L-Lys-D-Ala-D-Ala)-diphospho-undecaprenol (R05629, EC 2.7.8.13). Catalysed by phospho-N-acetylmuramoyl-pentapeptide-transferase: mraY (DVU_2507).
MurAc(oyl-L-Ala-D-gamma-Glu-L-Lys-D-Ala-D-Ala)-diphospho-undecaprenol => Undecaprenyl-diphospho-N-acetylmuramoyl-(N-acetylglucosamine)-L-alanyl-gamma-D-glutamyl-L-lysyl-D-alanyl-D-alanine. MurAc(oyl-L-Ala-D-gamma-Glu-L-Lys-D-Ala-D-Ala)-diphospho-undecaprenol + UDP-N-acetyl-alpha-D-glucosamine <=> Undecaprenyl-diphospho-N-acetylmuramoyl-(N-acetylglucosamine)-L-alanyl-gamma-D-glutamyl-L-lysyl-D-alanyl-D-alanine + UDP (R05662, EC 2.4.1.227). Catalysed by UDP-N-acetylglucosamine--N-acetylmuramyl-(pentapeptide) pyrophosphoryl-undecaprenol N-acetylglucosamine transferase: murG (DVU_2504).
UDP-N-acetylmuramoyl-L-alanyl-D-glutamate => UDP-N-acetylmuramoyl-L-alanyl-gamma-D-glutamyl-meso-2,6-diaminopimelate. ATP + UDP-N-acetylmuramoyl-L-alanyl-D-glutamate + meso-2,6-Diaminoheptanedioate <=> ADP + Orthophosphate + UDP-N-acetylmuramoyl-L-alanyl-gamma-D-glutamyl-meso-2,6-diaminopimelate (R02788, EC 6.3.2.13). Catalysed by UDP-N-acetylmuramoyl-L-alanyl-D-glutamate--2,6-diaminopimelate ligase: murE (DVU_2509).
UDP-N-acetylmuramoyl-L-alanyl-gamma-D-glutamyl-meso-2,6-diaminopimelate + D-Alanyl-D-alanine => UDP-N-acetylmuramoyl-L-alanyl-D-glutamyl-6-carboxy-L-lysyl-D-alanyl-D-alanine. ATP + UDP-N-acetylmuramoyl-L-alanyl-gamma-D-glutamyl-meso-2,6-diaminopimelate + D-Alanyl-D-alanine <=> ADP + Orthophosphate + UDP-N-acetylmuramoyl-L-alanyl-D-glutamyl-6-carboxy-L-lysyl-D-alanyl-D-alanine (R04617, EC 6.3.2.10). Catalysed by UDP-N-acetylmuramoyl-tripeptide--D-alanyl-D-alanine ligase: murF.
UDP-N-acetylmuramoyl-L-alanyl-D-glutamyl-6-carboxy-L-lysyl-D-alanyl-D-alanine + di-trans,poly-cis-Undecaprenyl phosphate => Undecaprenyl-diphospho-N-acetylmuramoyl-L-alanyl-D-glutamyl-meso-2,6-diaminopimeloyl-D-alanyl-D-alanine. UDP-N-acetylmuramoyl-L-alanyl-D-glutamyl-6-carboxy-L-lysyl-D-alanyl-D-alanine + di-trans,poly-cis-Undecaprenyl phosphate <=> UMP + Undecaprenyl-diphospho-N-acetylmuramoyl-L-alanyl-D-glutamyl-meso-2,6-diaminopimeloyl-D-alanyl-D-alanine (R05630, EC 2.7.8.13). Catalysed by phospho-N-acetylmuramoyl-pentapeptide-transferase: mraY.
Undecaprenyl-diphospho-N-acetylmuramoyl-L-alanyl-D-glutamyl-meso-2,6-diaminopimeloyl-D-alanyl-D-alanine => Undecaprenyl-diphospho-N-acetylmuramoyl-(N-acetylglucosamine)-L-alanyl-D-glutamyl-meso-2,6-diaminopimeloyl-D-alanyl-D-alanine. Undecaprenyl-diphospho-N-acetylmuramoyl-L-alanyl-D-glutamyl-meso-2,6-diaminopimeloyl-D-alanyl-D-alanine + UDP-N-acetyl-alpha-D-glucosamine <=> Undecaprenyl-diphospho-N-acetylmuramoyl-(N-acetylglucosamine)-L-alanyl-D-glutamyl-meso-2,6-diaminopimeloyl-D-alanyl-D-alanine + UDP (R05032, EC 2.4.1.227). Catalysed by UDP-N-acetylglucosamine--N-acetylmuramyl-(pentapeptide) pyrophosphoryl-undecaprenol N-acetylglucosamine transferase: murG.
UDP-N-acetyl-3-(1-carboxyvinyl)-D-glucosamine => UDP-N-acetylmuramate. UDP-N-acetylmuramate + NADP+ <=> UDP-N-acetyl-3-(1-carboxyvinyl)-D-glucosamine + NADPH + H+ (R03192, EC 1.3.1.98). Catalysed by UDP-N-acetylmuramate dehydrogenase: murB.
D-Alanine <=> D-Alanyl-D-alanine. ATP + 2 D-Alanine <=> ADP + Orthophosphate + D-Alanyl-D-alanine (R01150, EC 6.3.2.4). Catalysed by D-alanine-D-alanine ligase: DVU_0334.
trans,trans-Farnesyl diphosphate => di-trans,poly-cis-Undecaprenyl diphosphate. trans,trans-Farnesyl diphosphate + 8 Isopentenyl diphosphate <=> di-trans,poly-cis-Undecaprenyl diphosphate + 8 Diphosphate (R06447, EC 2.5.1.31). Catalysed by undecaprenyl diphosphate synthase: uppS (DVU_0869).
di-trans,poly-cis-Undecaprenyl diphosphate => di-trans,poly-cis-Undecaprenyl phosphate. di-trans,poly-cis-Undecaprenyl diphosphate + H2O <=> di-trans,poly-cis-Undecaprenyl phosphate + Orthophosphate (R05627, EC 3.6.1.27). Catalysed by undecaprenyl-diphosphatase: DVU_1660.

Other genes on the map
mtgA (DVU_2296): monofunctional biosynthetic peptidoglycan transglycosylase [K03814; EC 2.4.99.28]
DVU_0633: penicillin-binding protein [K05366; EC 2.4.99.28, 3.4.16.4]
DVU_2505: cell cycle protein, FtsW/RodA/SpoVE family [K03588; EC 2.4.99.28]
rodA (DVU_0785): rod shape-determining protein RodA [K05837; EC 2.4.99.28]
DVU_0786: penicillin-binding protein [K05515; EC 3.4.16.4]
DVU_2510: penicillin-binding protein [K03587; EC 3.4.16.4]
DVU_2655: D-alanyl-D-alanine carboxypeptidase family protein [K07258; EC 3.4.16.4]

Compounds on the reference map, across all species
UDP-N-acetyl-alpha-D-glucosamine; D-Alanine; trans,trans-Farnesyl diphosphate; UDP-N-acetylmuramoyl-L-alanyl-D-glutamate; D-Alanyl-D-alanine; UDP-N-acetylmuramate; UDP-N-acetylmuramoyl-L-alanine; di-trans,poly-cis-Undecaprenyl diphosphate; UDP-N-acetyl-3-(1-carboxyvinyl)-D-glucosamine; UDPMurNAc(oyl-L-Ala-D-gamma-Glu-L-Lys-D-Ala-D-Ala); MurAc(oyl-L-Ala-D-gamma-Glu-L-Lys-D-Ala-D-Ala)-diphospho-undecaprenol; UDP-N-acetylmuramoyl-L-alanyl-gamma-D-glutamyl-meso-2,6-diaminopimelate; UDP-N-acetylmuramoyl-L-alanyl-D-glutamyl-6-carboxy-L-lysyl-D-alanyl-D-alanine; UDP-N-acetylmuramoyl-L-alanyl-gamma-D-glutamyl-L-lysine; Undecaprenyl-diphospho-N-acetylmuramoyl-(N-acetylglucosamine)-L-alanyl-gamma-D-glutamyl-L-lysyl-D-alanyl-D-alanine; Undecaprenyl-diphospho-N-acetylmuramoyl-(N-acetylglucosamine)-L-alanyl-D-isoglutaminyl-L-lysyl-D-alanyl-D-alanine; Undecaprenyl-diphospho-N-acetylmuramoyl-(N-acetylglucosamine)-L-alanyl-D-isoglutaminyl-L-lysyl-(glycyl)5-D-alanyl-D-alanine; Crosslinked peptidoglycan; Undecaprenyl-diphospho-N-acetylmuramoyl-L-alanyl-D-glutamyl-meso-2,6-diaminopimeloyl-D-alanyl-D-alanine; Undecaprenyl-diphospho-N-acetylmuramoyl-(N-acetylglucosamine)-L-alanyl-D-glutamyl-meso-2,6-diaminopimeloyl-D-alanyl-D-alanine; Undecaprenyl-diphospho-N-acetylmuramoyl-(N-acetylglucosamine)-L-alanyl-D-isoglutaminyl-L-lysyl-(glycyl)-D-alanyl-D-alanine; Undecaprenyl-diphospho-N-acetylmuramoyl-(N-acetylglucosamine)-L-alanyl-D-isoglutaminyl-L-lysyl-(glycyl)3-D-alanyl-D-alanine; Undecaprenyl-diphospho-N-acetylmuramoyl-(N-acetylglucosamine)-L-alanyl-gamma-D-glutamyl-L-lysyl-(L-alanyl-L-alanyl)-D-alanyl-D-alanine; Undecaprenyl-diphospho-N-acetylmuramoyl-(N-acetylglucosamine)-L-alanyl-gamma-D-glutamyl-L-lysyl-(L-alanyl)-D-alanyl-D-alanine; di-trans,poly-cis-Undecaprenyl phosphate; di-trans,poly-cis-Undecaprenol; UDP-N-acetyl-alpha-D-muramoyl-L-alanyl-L-glutamate

Related pathways
D-Amino acid metabolism; Amino sugar and nucleotide sugar metabolism; Terpenoid backbone biosynthesis
